One subsystem of Paracoccus_lumpedNitrification_completeMedia (Riemer1818/cattlelyst_models_2021), a genome-scale metabolic model of Paracoccus denitrificans: 11 reactions and 13 genes.
The model file names no subsystems; reactions are grouped by the subsystem or pathway that their identifiers have in BiGG, VMH, KEGG or MetaCyc, so a group may be only a fragment of its pathway.

1. 5-methyltetrahydrofolate:NADP+ oxidoreductase, EC 1.5.1.20
   NADP + 5-Methyltetrahydrofolate ⇌ NADPH + H+ + 5-10-Methylenetetrahydrofolate  (cytosol_0)
   Genes: fig|266.10.peg.5099

2. 5,10-methylenetetrahydrofolate:NADP+ oxidoreductase, EC 1.5.1.5
   NADP + 5-10-Methylenetetrahydrofolate ⇌ NADPH + 5-10-Methenyltetrahydrofolate  (cytosol_0)
   Genes: (fig|266.10.peg.3275 or fig|266.10.peg.102 or fig|266.10.peg.4615 or fig|266.10.peg.2264) and (fig|266.10.peg.102 or fig|266.10.peg.3275 or fig|266.10.peg.2264 or fig|266.10.peg.4615)

3. 5,10-Methenyltetrahydrofolate 5-hydrolase(decyclizing), EC 3.5.4.9
   H2O + 5-10-Methenyltetrahydrofolate ⇌ H+ + 10-Formyltetrahydrofolate  (cytosol_0)
   Genes: fig|266.10.peg.3893 or fig|266.10.peg.3169 or ((fig|266.10.peg.102 or fig|266.10.peg.3275 or fig|266.10.peg.2264 or fig|266.10.peg.4615) and (fig|266.10.peg.2264 or fig|266.10.peg.4615 or fig|266.10.peg.102 or fig|266.10.peg.3275))

4. Formate:tetrahydrofolate ligase (ADP-forming), EC 6.3.4.3
   ATP + Formate + Tetrahydrofolate ⇌ ADP + Phosphate + 10-Formyltetrahydrofolate  (cytosol_0)
   Genes: fig|266.10.peg.3893 or fig|266.10.peg.3169

5. rxn03005, EC 2.1.2.2
   2 H+ + Tetrahydrofolate + N-Formyl-GAR ⇌ H2O + 5-10-Methenyltetrahydrofolate + GAR  (cytosol_0)
   Genes: fig|266.10.peg.1998

6. S Aminomethyldihydrolipoylprotein 6S tetrahydrofolate aminomethyltransferase ammonia forming, EC 2.1.2.10
   H2O + 5-10-Methenyltetrahydrofolate ⇌ H+ + 5-Formyltetrahydrofolate  (cytosol_0)
   Genes: fig|266.10.peg.1998

7. 5-Formyltetrahydrofolate:L-glutamate N-formiminotransferase, EC 2.1.2.5
   L-Glutamate + 5-Formyltetrahydrofolate ⇌ H+ + Tetrahydrofolate + N-Formyl-L-glutamate  (cytosol_0)
   Genes: fig|266.10.peg.4188

8. 5,6,7,8-Tetrahydrofolate:NADP+ oxidoreductase, EC 1.5.1.3
   NADP + Tetrahydrofolate ⇌ NADPH + H+ + Dihydrofolate  (cytosol_0)
   Genes: fig|266.10.peg.5090 or fig|266.10.peg.2171

9. Dihydrofolate:NADP+ oxidoreductase, EC 1.5.1.3
   NADP + Dihydrofolate ⇌ NADPH + H+ + Folate  (cytosol_0)
   Genes: fig|266.10.peg.5090 or fig|266.10.peg.2171

10. 5-Formyltetrahydrofolate cyclo-ligase (ADP-forming), EC 6.3.3.2
   ATP + 5-Formyltetrahydrofolate → ADP + Phosphate + 5-10-Methenyltetrahydrofolate  (cytosol_0)
   Genes: fig|266.10.peg.1855 or fig|266.10.peg.4728

11. 5-methyltetrahydrofolate:NAD+ oxidoreductase, EC 1.5.1.20
   NAD + 5-Methyltetrahydrofolate ⇌ NADH + H+ + 5-10-Methylenetetrahydrofolate  (cytosol_0)
   Genes: fig|266.10.peg.5099

Subsystem: One carbon pool by folate